Transport, periplasmatic in Escherichia coli P0305260 10 (part 3 of 6)
Subsystem of AGORA2 Escherichia coli P0305260 10, a genome-scale metabolic model of Escherichia coli P0305260 10, version 2.01. It holds 1148 reactions.

378. Copper export via ATPase, periplasmatic
   ATP [cytosol] + Cu2+ [cytosol] + Water [cytosol] => ADP [cytosol] + Cu2+ [periplasm] + proton [cytosol] + hydrogenphosphate [cytosol]

379. cerivastatin-M1-glucuronide diffusion extracellular to periplasm
   cerivastatin-M1-glucuronide [extracellular space] <=> cerivastatin-M1-glucuronide [periplasm]

380. Glucuronate transport in via proton symport cerivastatin-M1-glucuronide, periplasmatic
   cerivastatin-M1-glucuronide [periplasm] + proton [periplasm] => cerivastatin-M1-glucuronide [cytosol] + proton [cytosol]

381. cerivastatin-M23-glucuronide diffusion extracellular to periplasm
   cerivastatin-M23-glucuronide [extracellular space] <=> cerivastatin-M23-glucuronide [periplasm]

382. Glucuronate transport in via proton symport cerivastatin-M23-glucuronide, periplasmatic
   cerivastatin-M23-glucuronide [periplasm] + proton [periplasm] => cerivastatin-M23-glucuronide [cytosol] + proton [cytosol]

383. Cyanate diffusion extracellular to periplasm
   Cyanate [extracellular space] <=> Cyanate [periplasm]

384. Cyanate transport via proton symport, periplasmatic
   Cyanate [periplasm] + proton [periplasm] => Cyanate [cytosol] + proton [cytosol]

385. Cytidine diffusion extracellular to periplasm
   Cytidine [extracellular space] <=> Cytidine [periplasm]

386. cytidine transport in via proton symport, periplasmatic
   Cytidine [periplasm] + proton [periplasm] => Cytidine [cytosol] + proton [cytosol]

387. Cytidine Transport in via Sodium Symport, periplasmatic
   Cytidine [periplasm] + Sodium [periplasm] => Cytidine [cytosol] + Sodium [cytosol]

388. Clonazepam diffusion extracellular to periplasm
   Clonazepam [extracellular space] <=> Clonazepam [periplasm]

389. Deaminated Amiodarone Glucuronide (M14) diffusion extracellular to periplasm
   Deaminated Amiodarone Glucuronide (M14) [extracellular space] <=> Deaminated Amiodarone Glucuronide (M14) [periplasm]

390. Glucuronate transport in via proton symport Deaminated Amiodarone Glucuronide (M14), periplasmatic
   Deaminated Amiodarone Glucuronide (M14) [periplasm] + proton [periplasm] => Deaminated Amiodarone Glucuronide (M14) [cytosol] + proton [cytosol]

391. beta-glucuronidase reaction product export Deaminated Amiodarone (M5), periplasmatic
   Deaminated Amiodarone (M5) [cytosol] => Deaminated Amiodarone (M5) [periplasm]

392. Deaminated Amiodarone (M5) diffusion extracellular to periplasm
   Deaminated Amiodarone (M5) [extracellular space] <=> Deaminated Amiodarone (M5) [periplasm]

393. 2-deoxyadenosine diffusion extracellular to periplasm
   2-deoxyadenosine [extracellular space] <=> 2-deoxyadenosine [periplasm]

394. deoxyadenosine transport in via proton symport reversible, periplasmatic
   2-deoxyadenosine [periplasm] + proton [periplasm] <=> 2-deoxyadenosine [cytosol] + proton [cytosol]

395. Diclofenac Acyl Glucuronide diffusion extracellular to periplasm
   Diclofenac Acyl Glucuronide [extracellular space] <=> Diclofenac Acyl Glucuronide [periplasm]

396. Glucuronate transport in via proton symport Diclofenac Acyl Glucuronide, periplasmatic
   Diclofenac Acyl Glucuronide [periplasm] + proton [periplasm] => Diclofenac Acyl Glucuronide [cytosol] + proton [cytosol]

397. beta-glucuronidase reaction product export Diclofenac, periplasmatic
   Diclofenac [cytosol] => Diclofenac [periplasm]

398. Diclofenac diffusion extracellular to periplasm
   Diclofenac [extracellular space] <=> Diclofenac [periplasm]

399. Deoxycytidine diffusion extracellular to periplasm
   Deoxycytidine [extracellular space] <=> Deoxycytidine [periplasm]

400. deoxycytidine transport in via proton symport reversible, periplasmatic
   Deoxycytidine [periplasm] + proton [periplasm] <=> Deoxycytidine [cytosol] + proton [cytosol]

401. Di-N-Desethylamiodarone Glucuronide Conjugate (DDEA_Glc)  diffusion extracellular to periplasm
   Di-N-Desethylamiodarone Glucuronide Conjugate (DDEA_Glc) [extracellular space] <=> Di-N-Desethylamiodarone Glucuronide Conjugate (DDEA_Glc) [periplasm]

402. Glucuronate transport in via proton symport Di-N-Desethylamiodarone Glucuronide Conjugate (DDEA_Glc), periplasmatic
   Di-N-Desethylamiodarone Glucuronide Conjugate (DDEA_Glc) [periplasm] + proton [periplasm] => Di-N-Desethylamiodarone Glucuronide Conjugate (DDEA_Glc) [cytosol] + proton [cytosol]

403. beta-glucuronidase reaction product export Di-N-Desethylamiodarone (DDEA), periplasmatic
   Di-N-Desethylamiodarone (DDEA) [cytosol] => Di-N-Desethylamiodarone (DDEA) [periplasm]

404. Di-N-Desethylamiodarone (DDEA)  diffusion extracellular to periplasm
   Di-N-Desethylamiodarone (DDEA) [extracellular space] <=> Di-N-Desethylamiodarone (DDEA) [periplasm]

405. Desmethylastemozole Glucuronide diffusion extracellular to periplasm
   Desmethylastemozole Glucuronide [extracellular space] <=> Desmethylastemozole Glucuronide [periplasm]

406. Glucuronate transport in via proton symport Desmethylastemozole Glucuronide, periplasmatic
   Desmethylastemozole Glucuronide [periplasm] + proton [periplasm] => Desmethylastemozole Glucuronide [cytosol] + proton [cytosol]

407. beta-glucuronidase reaction product export Desmethylastemizole, periplasmatic
   Desmethylastemizole [cytosol] => Desmethylastemizole [periplasm]

408. Desmethylastemizole diffusion extracellular to periplasm
   Desmethylastemizole [extracellular space] <=> Desmethylastemizole [periplasm]

409. Gemcitabine diffusion extracellular to periplasm
   Gemcitabine [extracellular space] <=> Gemcitabine [periplasm]

410. Cytidine Deaminase (Gemcitabine), periplasmatic
   Gemcitabine + Water + proton => 2,2-Difluorodeoxyuridine + Ammonium  (periplasm)

411. 2,2-Difluorodeoxyuridine diffusion extracellular to periplasm
   2,2-Difluorodeoxyuridine [extracellular space] <=> 2,2-Difluorodeoxyuridine [periplasm]

412. Deoxyguanosine diffusion extracellular to periplasm
   Deoxyguanosine [extracellular space] <=> Deoxyguanosine [periplasm]

413. deoxyguanosine transport in via proton symport, periplasmatic
   Deoxyguanosine [periplasm] + proton [periplasm] => Deoxyguanosine [cytosol] + proton [cytosol]

414. 5,6-Dihydro-5-fluorouracil diffusion extracellular to periplasm
   5,6-Dihydro-5-fluorouracil [extracellular space] <=> 5,6-Dihydro-5-fluorouracil [periplasm]

415. 5,6-Dihydro 5-Fluoro Uracil Transport via Faciliated Diffusion, periplasmatic
   5,6-Dihydro-5-fluorouracil [periplasm] <=> 5,6-Dihydro-5-fluorouracil [cytosol]

416. 2,3-dihydroxicinnamic acid diffusion extracellular to periplasm
   2,3-dihydroxicinnamic acid [extracellular space] <=> 2,3-dihydroxicinnamic acid [periplasm]

417. 2,3-dihydroxicinnamic acid transport in via proton symport reversible, periplasmatic
   2,3-dihydroxicinnamic acid [periplasm] + proton [periplasm] <=> 2,3-dihydroxicinnamic acid [cytosol] + proton [cytosol]

418. 3-(2,3-Dihydroxyphenyl)propanoate diffusion extracellular to periplasm
   3-(2,3-Dihydroxyphenyl)propanoate [extracellular space] <=> 3-(2,3-Dihydroxyphenyl)propanoate [periplasm]

419. 3-(2,3-Dihydroxyphenyl)propanoate transport in via proton symport reversible, periplasmatic
   3-(2,3-Dihydroxyphenyl)propanoate [periplasm] + proton [periplasm] <=> 3-(2,3-Dihydroxyphenyl)propanoate [cytosol] + proton [cytosol]

420. Digoxin 16-Glucuronide diffusion extracellular to periplasm
   Digoxin 16-Glucuronide [extracellular space] <=> Digoxin 16-Glucuronide [periplasm]

421. Glucuronate transport in via proton symport Digoxin 16-Glucuronide, periplasmatic
   Digoxin 16-Glucuronide [periplasm] + proton [periplasm] => Digoxin 16-Glucuronide [cytosol] + proton [cytosol]

422. beta-glucuronidase reaction product export Digoxin, periplasmatic
   Digoxin [cytosol] => Digoxin [periplasm]

423. Digoxin diffusion extracellular to periplasm
   Digoxin [extracellular space] <=> Digoxin [periplasm]

424. Deoxyinosine diffusion extracellular to periplasm
   Deoxyinosine [extracellular space] <=> Deoxyinosine [periplasm]

425. deoxyinosine transport in via proton symport, periplasmatic
   Deoxyinosine [periplasm] + proton [periplasm] => Deoxyinosine [cytosol] + proton [cytosol]

426. Deleobuvir Glucuronide diffusion extracellular to periplasm
   Deleobuvir Glucuronide [extracellular space] <=> Deleobuvir Glucuronide [periplasm]

427. Glucuronate transport in via proton symport Deleobuvir Glucuronide, periplasmatic
   Deleobuvir Glucuronide [periplasm] + proton [periplasm] => Deleobuvir Glucuronide [cytosol] + proton [cytosol]

428. beta-glucuronidase reaction product export Deleobuvir, periplasmatic
   Deleobuvir [cytosol] => Deleobuvir [periplasm]

429. Deleobuvir diffusion extracellular to periplasm
   Deleobuvir [extracellular space] <=> Deleobuvir [periplasm]

430. Dimethylamine diffusion extracellular to periplasm
   Dimethylamine [extracellular space] <=> Dimethylamine [periplasm]

431. Dimethylamine transport via proton symport, reversible, periplasmatic
   Dimethylamine [periplasm] + proton [periplasm] <=> Dimethylamine [cytosol] + proton [cytosol]

432. Dimethyl sulfoxide diffusion extracellular to periplasm
   Dimethyl sulfoxide [extracellular space] <=> Dimethyl sulfoxide [periplasm]

433. Dimethyl sulfide diffusion extracellular to periplasm
   Dimethyl sulfide [extracellular space] <=> Dimethyl sulfide [periplasm]

434. beta-glucuronidase reaction product export 5-O-Desmethyl Donepezil, periplasmatic
   5-O-Desmethyl Donepezil [cytosol] => 5-O-Desmethyl Donepezil [periplasm]

435. 5-O-Desmethyl Donepezil diffusion extracellular to periplasm
   5-O-Desmethyl Donepezil [extracellular space] <=> 5-O-Desmethyl Donepezil [periplasm]

436. beta-glucuronidase reaction product export 6-O-Desmethyldonepezil, periplasmatic
   6-O-Desmethyldonepezil [cytosol] => 6-O-Desmethyldonepezil [periplasm]

437. 6-O-Desmethyldonepezil diffusion extracellular to periplasm
   6-O-Desmethyldonepezil [extracellular space] <=> 6-O-Desmethyldonepezil [periplasm]

438. Donepezil Metabolite M11 diffusion extracellular to periplasm
   Donepezil Metabolite M11 [extracellular space] <=> Donepezil Metabolite M11 [periplasm]

439. Glucuronate transport in via proton symport Donepezil Metabolite M11, periplasmatic
   Donepezil Metabolite M11 [periplasm] + proton [periplasm] => Donepezil Metabolite M11 [cytosol] + proton [cytosol]

440. Donepezil Metabolite M12 diffusion extracellular to periplasm
   Donepezil Metabolite M12 [extracellular space] <=> Donepezil Metabolite M12 [periplasm]

441. Glucuronate transport in via proton symport Donepezil Metabolite M12, periplasmatic
   Donepezil Metabolite M12 [periplasm] + proton [periplasm] => Donepezil Metabolite M12 [cytosol] + proton [cytosol]

442. Donepezil Metabolite M13 diffusion extracellular to periplasm
   Donepezil Metabolite M13 [extracellular space] <=> Donepezil Metabolite M13 [periplasm]

443. Glucuronate transport in via proton symport Donepezil Metabolite M13, periplasmatic
   Donepezil Metabolite M13 [periplasm] + proton [periplasm] => Donepezil Metabolite M13 [cytosol] + proton [cytosol]

444. Donepezil Metabolite M14 diffusion extracellular to periplasm
   Donepezil Metabolite M14 [extracellular space] <=> Donepezil Metabolite M14 [periplasm]

445. Glucuronate transport in via proton symport Donepezil Metabolite M14, periplasmatic
   Donepezil Metabolite M14 [periplasm] + proton [periplasm] => Donepezil Metabolite M14 [cytosol] + proton [cytosol]

446. beta-glucuronidase reaction product export Donepezil Metabolite M9, periplasmatic
   Donepezil Metabolite M9 [cytosol] => Donepezil Metabolite M9 [periplasm]

447. Donepezil Metabolite M9 diffusion extracellular to periplasm
   Donepezil Metabolite M9 [extracellular space] <=> Donepezil Metabolite M9 [periplasm]

448. Etravarine Dihydroxylated Glucuronide diffusion extracellular to periplasm
   Etravarine Dihydroxylated Glucuronide [extracellular space] <=> Etravarine Dihydroxylated Glucuronide [periplasm]

449. Glucuronate transport in via proton symport Etravarine Dihydroxylated Glucuronide, periplasmatic
   Etravarine Dihydroxylated Glucuronide [periplasm] + proton [periplasm] => Etravarine Dihydroxylated Glucuronide [cytosol] + proton [cytosol]

450. beta-glucuronidase reaction product export Etravarine Dihydroxylated (M4  M5  M6), periplasmatic
   Etravarine Dihydroxylated (M4, M5, M6) [cytosol] => Etravarine Dihydroxylated (M4, M5, M6) [periplasm]

451. Etravarine Dihydroxylated (M4, M5, M6) diffusion extracellular to periplasm
   Etravarine Dihydroxylated (M4, M5, M6) [extracellular space] <=> Etravarine Dihydroxylated (M4, M5, M6) [periplasm]

452. Dihydroxyvoriconazole Glucuronide diffusion extracellular to periplasm
   Dihydroxyvoriconazole Glucuronide [extracellular space] <=> Dihydroxyvoriconazole Glucuronide [periplasm]

453. Glucuronate transport in via proton symport Dihydroxyvoriconazole Glucuronide, periplasmatic
   Dihydroxyvoriconazole Glucuronide [periplasm] + proton [periplasm] => Dihydroxyvoriconazole Glucuronide [cytosol] + proton [cytosol]

454. beta-glucuronidase reaction product export Dihydroxyvoriconazole, periplasmatic
   Dihydroxyvoriconazole [cytosol] => Dihydroxyvoriconazole [periplasm]

455. Dihydroxyvoriconazole diffusion extracellular to periplasm
   Dihydroxyvoriconazole [extracellular space] <=> Dihydroxyvoriconazole [periplasm]

456. 2-deoxy-D-ribose diffusion extracellular to periplasm
   2-deoxy-D-ribose [extracellular space] <=> 2-deoxy-D-ribose [periplasm]

457. Deoxyribose transport via ABC system, periplasmatic
   ATP [cytosol] + 2-deoxy-D-ribose [periplasm] + Water [cytosol] => ADP [cytosol] + 2-deoxy-D-ribose [cytosol] + proton [cytosol] + hydrogenphosphate [cytosol]

458. Deoxyuridine diffusion extracellular to periplasm
   Deoxyuridine [extracellular space] <=> Deoxyuridine [periplasm]

459. deoxyuridine transport in via proton symport, periplasmatic
   Deoxyuridine [periplasm] + proton [periplasm] => Deoxyuridine [cytosol] + proton [cytosol]

460. Dextrorphan O-Glucuronide diffusion extracellular to periplasm
   Dextrorphan O-Glucuronide [extracellular space] <=> Dextrorphan O-Glucuronide [periplasm]

461. Glucuronate transport in via proton symport Dextrorphan O-Glucuronide, periplasmatic
   Dextrorphan O-Glucuronide [periplasm] + proton [periplasm] => Dextrorphan O-Glucuronide [cytosol] + proton [cytosol]

462. beta-glucuronidase reaction product export Dextrorphan, periplasmatic
   Dextrorphan [cytosol] => Dextrorphan [periplasm]

463. Dextrorphan diffusion extracellular to periplasm
   Dextrorphan [extracellular space] <=> Dextrorphan [periplasm]

464. Efavirenz Glucuronide diffusion extracellular to periplasm
   Efavirenz Glucuronide [extracellular space] <=> Efavirenz Glucuronide [periplasm]

465. Glucuronate transport in via proton symport Efavirenz Glucuronide, periplasmatic
   Efavirenz Glucuronide [periplasm] + proton [periplasm] => Efavirenz Glucuronide [cytosol] + proton [cytosol]

466. beta-glucuronidase reaction product export Efavirenz, periplasmatic
   Efavirenz [cytosol] => Efavirenz [periplasm]

467. Efavirenz diffusion extracellular to periplasm
   Efavirenz [extracellular space] <=> Efavirenz [periplasm]

468. Eltrombopag Glucuronide (M2) diffusion extracellular to periplasm
   Eltrombopag Glucuronide (M2) [extracellular space] <=> Eltrombopag Glucuronide (M2) [periplasm]

469. Glucuronate transport in via proton symport Eltrombopag Glucuronide (M2), periplasmatic
   Eltrombopag Glucuronide (M2) [periplasm] + proton [periplasm] => Eltrombopag Glucuronide (M2) [cytosol] + proton [cytosol]

470. Eltrombopag M3 (Glucuronide Conjugate) diffusion extracellular to periplasm
   Eltrombopag M3 (Glucuronide Conjugate) [extracellular space] <=> Eltrombopag M3 (Glucuronide Conjugate) [periplasm]

471. Glucuronate transport in via proton symport Eltrombopag M3 (Glucuronide Conjugate), periplasmatic
   Eltrombopag M3 (Glucuronide Conjugate) [periplasm] + proton [periplasm] => Eltrombopag M3 (Glucuronide Conjugate) [cytosol] + proton [cytosol]

472. Eltrombopag M4 (Glucuronide Conjugate) diffusion extracellular to periplasm
   Eltrombopag M4 (Glucuronide Conjugate) [extracellular space] <=> Eltrombopag M4 (Glucuronide Conjugate) [periplasm]

473. Glucuronate transport in via proton symport Eltrombopag M4 (Glucuronide Conjugate), periplasmatic
   Eltrombopag M4 (Glucuronide Conjugate) [periplasm] + proton [periplasm] => Eltrombopag M4 (Glucuronide Conjugate) [cytosol] + proton [cytosol]

474. beta-glucuronidase reaction product export Eltrombopag, periplasmatic
   Eltrombopag [cytosol] => Eltrombopag [periplasm]

475. Eltrombopag diffusion extracellular to periplasm
   Eltrombopag [extracellular space] <=> Eltrombopag [periplasm]

476. 17beta-estradiol 3-glucosiduronic acid diffusion extracellular to periplasm
   17beta-estradiol 3-glucosiduronic acid [extracellular space] <=> 17beta-estradiol 3-glucosiduronic acid [periplasm]

477. Glucuronate transport in via proton symport estradiol-17-glucuronide, periplasmatic
   17beta-estradiol 3-glucosiduronic acid [periplasm] + proton [periplasm] => 17beta-estradiol 3-glucosiduronic acid [cytosol] + proton [cytosol]

478. beta-glucuronidase reaction product export estradiol, periplasmatic
   Estradiol c [cytosol] => Estradiol c [periplasm]

479. estradiol diffusion extracellular to periplasm
   Estradiol c [extracellular space] <=> Estradiol c [periplasm]

480. 16-Glucuronide-estriol diffusion extracellular to periplasm
   16-Glucuronide-estriol [extracellular space] <=> 16-Glucuronide-estriol [periplasm]

481. Glucuronate transport in via proton symport estriol-16-glucuronide, periplasmatic
   16-Glucuronide-estriol [periplasm] + proton [periplasm] => 16-Glucuronide-estriol [cytosol] + proton [cytosol]

482. beta-glucuronidase reaction product export estriol, periplasmatic
   Estriol c [cytosol] => Estriol c [periplasm]

483. estriol diffusion extracellular to periplasm
   Estriol c [extracellular space] <=> Estriol c [periplasm]

484. estrone 3-glucosiduronic acid diffusion extracellular to periplasm
   estrone 3-glucosiduronic acid [extracellular space] <=> estrone 3-glucosiduronic acid [periplasm]

485. Glucuronate transport in via proton symport Estrone-3-glucuronide, periplasmatic
   estrone 3-glucosiduronic acid [periplasm] + proton [periplasm] => estrone 3-glucosiduronic acid [cytosol] + proton [cytosol]

486. estrone diffusion extracellular to periplasm
   Estrone cytosol [extracellular space] <=> Estrone cytosol [periplasm]

487. beta-glucuronidase reaction product export estrone, periplasmatic
   Estrone cytosol [cytosol] => Estrone cytosol [periplasm]

488. etha[c] diffusion extracellular to periplasm
   Ethanolamine [extracellular space] <=> Ethanolamine [periplasm]

489. Ethanolamine transport in via proton symport, periplasmatic
   Ethanolamine [periplasm] + proton [periplasm] => Ethanolamine [cytosol] + proton [cytosol]

490. ethanesulfonate diffusion extracellular to periplasm
   ethanesulfonate [extracellular space] <=> ethanesulfonate [periplasm]

491. ethanesulfonate transport via ABC system, periplasmatic
   ATP [cytosol] + ethanesulfonate [periplasm] + Water [cytosol] => ADP [cytosol] + ethanesulfonate [cytosol] + proton [cytosol] + hydrogenphosphate [cytosol]

492. ethanol diffusion extracellular to periplasm
   Ethanol [extracellular space] <=> Ethanol [periplasm]

493. ethanol reversible transport via proton symport, periplasmatic
   Ethanol [periplasm] + proton [periplasm] <=> Ethanol [cytosol] + proton [cytosol]

494. Ezetimibe Glucuronide diffusion extracellular to periplasm
   Ezetimibe Glucuronide [extracellular space] <=> Ezetimibe Glucuronide [periplasm]

495. Glucuronate transport in via proton symport Ezetimibe Glucuronide, periplasmatic
   Ezetimibe Glucuronide [periplasm] + proton [periplasm] => Ezetimibe Glucuronide [cytosol] + proton [cytosol]

496. beta-glucuronidase reaction product export Ezetimibe, periplasmatic
   Ezetimibe [cytosol] => Ezetimibe [periplasm]

497. Ezetimibe diffusion extracellular to periplasm
   Ezetimibe [extracellular space] <=> Ezetimibe [periplasm]

498. formaldehyde diffusion extracellular to periplasm
   formaldehyde [extracellular space] <=> formaldehyde [periplasm]

499. Free Diffusion, periplasmatic
   formaldehyde [periplasm] <=> formaldehyde [cytosol]

500. 5-Fluorocytosine diffusion extracellular to periplasm
   5-Fluorocytosine [extracellular space] <=> 5-Fluorocytosine [periplasm]

501. 5-fluorocytosine transport via Faciliated Diffusion, periplasmatic
   5-Fluorocytosine [periplasm] <=> 5-Fluorocytosine [cytosol]

502. Fe2+ diffusion extracellular to periplasm
   Fe2+ [extracellular space] <=> Fe2+ [periplasm]

503. iron (II) transport via ABC system, periplasmatic
   ATP [cytosol] + Fe2+ [periplasm] + Water [cytosol] => ADP [cytosol] + Fe2+ [cytosol] + proton [cytosol] + hydrogenphosphate [cytosol]

504. Fe3+ diffusion extracellular to periplasm
   Fe3+ [extracellular space] <=> Fe3+ [periplasm]

505. iron (III) transport via ABC system, periplasmatic, EC 3.6.3.30
   ATP [cytosol] + Fe3+ [periplasm] + Water [cytosol] => ADP [cytosol] + Fe3+ [cytosol] + proton [cytosol] + hydrogenphosphate [cytosol]

506. iron III transport, periplasmatic
   Fe3+ [periplasm] => Fe3+ [cytosol]

507. Ferrichrome diffusion extracellular to periplasm
   Ferrichrome [extracellular space] <=> Ferrichrome [periplasm]

508. Ferrichrome transport via ABC module, periplasmatic, EC 3.6.3.34
   ATP [cytosol] + Ferrichrome [periplasm] + Water [cytosol] => ADP [cytosol] + Ferrichrome [cytosol] + proton [cytosol] + hydrogenphosphate [cytosol]

509. Folate secretion, periplasmatic
   Folate [cytosol] => Folate [periplasm]

510. Folate diffusion extracellular to periplasm
   Folate [extracellular space] <=> Folate [periplasm]

511. Formate diffusion extracellular to periplasm
   Formate [extracellular space] <=> Formate [periplasm]

512. formate transport in via proton symport, periplasmatic
   Formate [periplasm] + proton [periplasm] <=> Formate [cytosol] + proton [cytosol]

513. D-Fructuronate diffusion extracellular to periplasm
   D-Fructuronate [extracellular space] <=> D-Fructuronate [periplasm]

514. D-fructuronate transport via proton symport, reversible, periplasmatic
   D-Fructuronate [periplasm] + proton [periplasm] <=> D-Fructuronate [cytosol] + proton [cytosol]

515. D-Fructose diffusion extracellular to periplasm
   D-Fructose [extracellular space] <=> D-Fructose [periplasm]

516. D-fructose transport via PEP:Pyr PTS, periplasmatic
   D-Fructose [periplasm] + Phosphoenolpyruvate [cytosol] => D-Fructose 1-phosphate [cytosol] + Pyruvate [cytosol]

517. L-Fucose 1-phosphate diffusion extracellular to periplasm
   L-Fucose 1-phosphate [extracellular space] <=> L-Fucose 1-phosphate [periplasm]

518. Fucose 1-phosphate transport via phosphate antiport, periplasmatic
   L-Fucose 1-phosphate [periplasm] + 2 hydrogenphosphate [cytosol] <=> L-Fucose 1-phosphate [cytosol] + 2 hydrogenphosphate [periplasm]

519. Fumarate diffusion extracellular to periplasm
   Fumarate [extracellular space] <=> Fumarate [periplasm]

520. Fumarate transport via proton symport (2 H), periplasmatic
   Fumarate [periplasm] + 2 proton [periplasm] => Fumarate [cytosol] + 2 proton [cytosol]

521. Fumarate transport via diffusion, periplasmatic
   Fumarate [cytosol] <=> Fumarate [periplasm]

522. fumarate irreversible transport via symport, periplasmatic
   Fumarate [periplasm] + proton [periplasm] => Fumarate [cytosol] + proton [cytosol]

523. fluvstatin-glucuronide diffusion extracellular to periplasm
   fluvstatin-glucuronide [extracellular space] <=> fluvstatin-glucuronide [periplasm]

524. Glucuronate transport in via proton symport fluvstatin-glucuronide, periplasmatic
   fluvstatin-glucuronide [periplasm] + proton [periplasm] => fluvstatin-glucuronide [cytosol] + proton [cytosol]

525. des-isopropyl-dihydro-fluvastatin-tetranor-glucuronide diffusion extracellular to periplasm
   des-isopropyl-dihydro-fluvastatin-tetranor-glucuronide [extracellular space] <=> des-isopropyl-dihydro-fluvastatin-tetranor-glucuronide [periplasm]

526. Glucuronate transport in via proton symport des-isopropyl-dihydro-fluvastatin-tetranor-glucuronide, periplasmatic
   des-isopropyl-dihydro-fluvastatin-tetranor-glucuronide [periplasm] + proton [periplasm] => des-isopropyl-dihydro-fluvastatin-tetranor-glucuronide [cytosol] + proton [cytosol]

527. beta-glucuronidase reaction product export des-isopropyl-dihydro-fluvastatin-tetranor, periplasmatic
   des-isopropyl-dihydro-fluvastatin-tetranor [cytosol] => des-isopropyl-dihydro-fluvastatin-tetranor [periplasm]

528. des-isopropyl-dihydro-fluvastatin-tetranor diffusion extracellular to periplasm
   des-isopropyl-dihydro-fluvastatin-tetranor [extracellular space] <=> des-isopropyl-dihydro-fluvastatin-tetranor [periplasm]

529. beta-glucuronidase reaction product export fluvastatin, periplasmatic
   fluvastatin [cytosol] => fluvastatin [periplasm]

530. fluvastatin diffusion extracellular to periplasm
   fluvastatin [extracellular space] <=> fluvastatin [periplasm]

531. D-Glucose 6-phosphate diffusion extracellular to periplasm
   D-Glucose 6-phosphate [extracellular space] <=> D-Glucose 6-phosphate [periplasm]

532. Glucose-6-phosphate transport via phosphate antiport, periplasmatic
   D-Glucose 6-phosphate [periplasm] + 2 hydrogenphosphate [cytosol] => D-Glucose 6-phosphate [cytosol] + 2 hydrogenphosphate [periplasm]

533. D-Galactonate diffusion extracellular to periplasm
   D-Galactonate [extracellular space] <=> D-Galactonate [periplasm]

534. D-galactonate transport via proton symport, reversible, periplasmatic
   D-Galactonate [periplasm] + proton [periplasm] <=> D-Galactonate [cytosol] + proton [cytosol]

535. D-Galactarate diffusion extracellular to periplasm
   D-Galactarate [extracellular space] <=> D-Galactarate [periplasm]

536. galactarate transport in via proton symport, periplasmatic
   D-Galactarate [periplasm] + proton [periplasm] <=> D-Galactarate [cytosol] + proton [cytosol]

537. galactitol diffusion extracellular to periplasm
   galactitol [extracellular space] <=> galactitol [periplasm]

538. Galactitol transport via PEP:Pyr PTS, periplasmatic
   galactitol [periplasm] + Phosphoenolpyruvate [cytosol] => Galactitol 1-phosphate [cytosol] + Pyruvate [cytosol]

539. galacturonate transport in via proton symport, periplasmatic
   D-Galacturonate [cytosol] + proton [cytosol] <=> D-Galacturonate [periplasm] + proton [periplasm]

540. D-Galacturonate diffusion extracellular to periplasm
   D-Galacturonate [extracellular space] <=> D-Galacturonate [periplasm]

541. D-Galactose diffusion extracellular to periplasm
   D-Galactose [extracellular space] <=> D-Galactose [periplasm]

542. D-galactose transport via ABC system, periplasmatic, EC 3.6.3.17
   ATP [cytosol] + D-Galactose [periplasm] + Water [cytosol] => ADP [cytosol] + D-Galactose [cytosol] + proton [cytosol] + hydrogenphosphate [cytosol]

543. Galactose Transport (Uniport), periplasmatic
   D-Galactose [periplasm] <=> D-Galactose [cytosol]

544. D-Galactose Transport via Proton Symport, periplasmatic
   D-Galactose [periplasm] + 2 proton [periplasm] => D-Galactose [cytosol] + 2 proton [cytosol]

545. D-Glucosamine diffusion extracellular to periplasm
   D-Glucosamine [extracellular space] <=> D-Glucosamine [periplasm]

546. D-glucosamine transport via PEP:Pyr PTS, periplasmatic
   D-Glucosamine [periplasm] + Phosphoenolpyruvate [cytosol] => D-Glucosamine 6-phosphate [cytosol] + Pyruvate [cytosol]

547. gamma-butyrobetaine transport, periplasmatic
   gamma-butyrobetaine [cytosol] => gamma-butyrobetaine [periplasm]

548. glucuronide-conjugate of 3-methoxy-acetaminophen diffusion extracellular to periplasm
   glucuronide-conjugate of 3-methoxy-acetaminophen [extracellular space] <=> glucuronide-conjugate of 3-methoxy-acetaminophen [periplasm]

549. Glucuronate transport in via proton symport glucuronide-conjugate of 3-methoxy-acetaminophen, periplasmatic
   glucuronide-conjugate of 3-methoxy-acetaminophen [periplasm] + proton [periplasm] => glucuronide-conjugate of 3-methoxy-acetaminophen [cytosol] + proton [cytosol]

550. D-gluconate diffusion extracellular to periplasm
   D-gluconate [extracellular space] <=> D-gluconate [periplasm]

551. D-gluconate transport via proton symport, reversible, periplasmatic
   D-gluconate [periplasm] + proton [periplasm] <=> D-gluconate [cytosol] + proton [cytosol]

552. D-glucarate(2-) diffusion extracellular to periplasm
   D-glucarate(2-) [extracellular space] <=> D-glucarate(2-) [periplasm]

553. glucarate transport in via proton symport, periplasmatic
   D-glucarate(2-) [periplasm] + proton [periplasm] <=> D-glucarate(2-) [cytosol] + proton [cytosol]

554. D-glucuronate diffusion extracellular to periplasm
   D-glucuronate [extracellular space] <=> D-glucuronate [periplasm]

555. glucuronate transport in via proton symport, periplasmatic
   D-glucuronate [periplasm] + proton [periplasm] <=> D-glucuronate [cytosol] + proton [cytosol]

556. D-glucose diffusion extracellular to periplasm
   D-glucose [extracellular space] <=> D-glucose [periplasm]

557. D-glucose transport via ABC system, periplasmatic, EC 3.6.3.17
   ATP [cytosol] + D-glucose [periplasm] + Water [cytosol] => ADP [cytosol] + D-glucose [cytosol] + proton [cytosol] + hydrogenphosphate [cytosol]

558. D-glucose transport via PEP:Pyr PTS, periplasmatic
   D-glucose [periplasm] + Phosphoenolpyruvate [cytosol] => D-Glucose 6-phosphate [cytosol] + Pyruvate [cytosol]

559. L-glutamine diffusion extracellular to periplasm
   L-glutamine [extracellular space] <=> L-glutamine [periplasm]

560. L-glutamine transport via ABC system, periplasmatic, EC 3.6.3.21
   ATP [cytosol] + L-glutamine [periplasm] + Water [cytosol] => ADP [cytosol] + L-glutamine [cytosol] + proton [cytosol] + hydrogenphosphate [cytosol]

561. L-glutamine reversible transport via proton symport, periplasmatic
   L-glutamine [periplasm] + proton [periplasm] <=> L-glutamine [cytosol] + proton [cytosol]

562. Galantamine Glucuronide diffusion extracellular to periplasm
   Galantamine Glucuronide [extracellular space] <=> Galantamine Glucuronide [periplasm]

563. Glucuronate transport in via proton symport Galantamine Glucuronide, periplasmatic
   Galantamine Glucuronide [periplasm] + proton [periplasm] => Galantamine Glucuronide [cytosol] + proton [cytosol]

564. beta-glucuronidase reaction product export Galantamine, periplasmatic
   Galantamine [cytosol] => Galantamine [periplasm]

565. Galantamine diffusion extracellular to periplasm
   Galantamine [extracellular space] <=> Galantamine [periplasm]

566. L-glutamate diffusion extracellular to periplasm
   L-glutamate [extracellular space] <=> L-glutamate [periplasm]

567. L-glutamate transport via ABC system, periplasmatic, EC 3.6.3.21
   ATP [cytosol] + L-glutamate [periplasm] + Water [cytosol] => ADP [cytosol] + L-glutamate [cytosol] + proton [cytosol] + hydrogenphosphate [cytosol]

568. L-glutamate transport in via proton symport, periplasmatic
   L-glutamate [periplasm] + proton [periplasm] => L-glutamate [cytosol] + proton [cytosol]

569. Major Facilitator (Mfs) Tcdb:2.A.18.6.3, periplasmatic
   L-glutamate [periplasm] + Sodium [periplasm] => L-glutamate [cytosol] + Sodium [cytosol]

570. Glycyl-L-asparagine diffusion extracellular to periplasm
   Glycyl-L-asparagine [extracellular space] <=> Glycyl-L-asparagine [periplasm]

571. Glycyl-L-asparagine transport via ABC system, periplasmatic
   ATP [cytosol] + Glycyl-L-asparagine [periplasm] + Water [cytosol] => ADP [cytosol] + Glycyl-L-asparagine [cytosol] + proton [cytosol] + hydrogenphosphate [cytosol]

572. Glycyl-L-aspartate diffusion extracellular to periplasm
   Glycyl-L-aspartate [extracellular space] <=> Glycyl-L-aspartate [periplasm]

573. Glycyl-L-aspartate transport via ABC system, periplasmatic
   ATP [cytosol] + Glycyl-L-aspartate [periplasm] + Water [cytosol] => ADP [cytosol] + Glycyl-L-aspartate [cytosol] + proton [cytosol] + hydrogenphosphate [cytosol]